S18_minglc_871_04-11-2021 (andreas-wagner-uzh/community-assembly-2022): Reactions with no subsystem (part 2 of 3)
Organism: an organism or community that the file does not name
757 reactions.

reaction | equation | compartment | EC | gene rule | PMID
ijo1366_ECOLI_335_AACPS2 | ATP + ACP + Tetradecenoate (n-C14:1) => PPi + AMP + Cis-tetradec-7-enoyl-[acyl-carrier protein] (n-C14:1) | cytosol | - | - | -
ijo1366_ACPPAT141: Acyl-(acyl carrier protein):phosphate acyltransferase (C14:1) | Phosphate + H+ + Cis-tetradec-7-enoyl-[acyl-carrier protein] (n-C14:1) => ACP + Tetradecanoyl-phosphate (n-C14:1) | cytosol | - | - | -
ijo1366_ECOLI_328_AACPS7 | ATP + ACP + ddca => PPi + AMP + ddcaACP | cytosol | - | - | -
ijo1366_ECOLI_677_3OAS140 | H+ + Malonyl-acyl-carrierprotein- + ddcaACP => CO2 + ACP + 3omrsACP | cytosol | - | - | -
ijo1366_ECOLI_329_AACPS3 | ATP + ACP + hdca => PPi + AMP + palmACP | cytosol | - | - | -
ijo1366_ECOLI_57_AGPAT160 | 1-hexadecanoyl-sn-glycerol 3-phosphate + palmACP => ACP + 1,2-dihexadecanoyl-sn-glycerol 3-phosphate | cytosol | - | - | -
ijo1366_ECOLI_327_AACPS8 | ATP + ACP + Decanoate => PPi + AMP + Decanoyl-ACP | cytosol | - | - | -
ijo1366_ECOLI_667_3OAS120 | H+ + Malonyl-acyl-carrierprotein- + Decanoyl-ACP => CO2 + ACP + 3oddecACP | cytosol | - | - | -
ijo1366_ECOLI_228_3OAR120 | NADPH + H+ + 3oddecACP <=> NADP + 3hddecACP | cytosol | - | - | -
ijo1366_ECOLI_197_3HAD120 | 3hddecACP => H2O + tddec2eACP | cytosol | - | - | -
ijo1366_ECOLI_912_EAR120y | NADPH + H+ + tddec2eACP => NADP + ddcaACP | cytosol | - | - | -
ijo1366_ECOLI_644_DASYN160 | CTP + H+ + 1,2-dihexadecanoyl-sn-glycerol 3-phosphate => PPi + CDP-1,2-dihexadecanoylglycerol | cytosol | - | - | -
ijo1366_ECOLI_601_PSSA160 | L-Serine + CDP-1,2-dihexadecanoylglycerol => CMP + H+ + Phosphatidylserine (dihexadecanoyl, n-C16:0) | cytosol | - | - | -
ijo1366_ECOLI_928_PSD160 | H+ + Phosphatidylserine (dihexadecanoyl, n-C16:0) => CO2 + Phosphatidylethanolamine (dihexadecanoyl, n-C16:0) | cytosol | - | - | -
ijo1366_ECOLI_992_FA160ACPHi | H2O + palmACP => H+ + ACP + hdca | cytosol | - | - | -
ijo1366_ECOLI_842_G3PAT160 | Glycerol-3-phosphate + palmACP => 1-hexadecanoyl-sn-glycerol 3-phosphate + ACP | cytosol | - | - | -
ijo1366_ECOLI_233_3OAR140 | NADPH + H+ + 3omrsACP <=> NADP + 3hmrsACP | cytosol | - | - | -
ijo1366_ECOLI_204_3HAD140 | 3hmrsACP => H2O + tmrs2eACP | cytosol | - | - | -
ijo1366_ECOLI_915_EAR140y | NADPH + H+ + tmrs2eACP => NADP + myrsACP | cytosol | - | - | -
ijo1366_ECOLI_965_FA140ACPHi | H2O + myrsACP => H+ + ACP + ttdca | cytosol | - | - | -
ijo1366_ECOLI_1062_EDTXS2 | myrsACP + kdo2lipid4L => ACP + lipa | cytosol | - | - | -
ijo1366_ECOLI_1063_EDTXS4 | myrsACP + KDO(2)-lipid IV(A) with palmitoleoyl => ACP + Cold adapted KDO(2)-lipid (A) | cytosol | - | - | -
ijo1366_ECOLI_881_3OAS160 | H+ + Malonyl-acyl-carrierprotein- + myrsACP => CO2 + ACP + 3opalmACP | cytosol | - | - | -
ijo1366_ECOLI_238_3OAR160 | NADPH + H+ + 3opalmACP <=> NADP + 3hpalmACP | cytosol | - | - | -
ijo1366_ECOLI_213_3HAD160 | 3hpalmACP => H2O + tpalm2eACP | cytosol | - | - | -
ijo1366_ECOLI_63_AGPAT140 | 1-tetradecanoyl-sn-glycerol 3-phosphate + myrsACP => ACP + 1,2-ditetradecanoyl-sn-glycerol 3-phosphate | cytosol | - | - | -
ijo1366_ECOLI_642_DASYN140 | CTP + H+ + 1,2-ditetradecanoyl-sn-glycerol 3-phosphate => PPi + CDP-1,2-ditetradecanoylglycerol | cytosol | - | - | -
ijo1366_ECOLI_205_U23GAAT | 3hmrsACP + u3hga => H+ + ACP + u23ga | cytosol | - | - | -
ijo1366_ECOLI_1029_USHD | H2O + u23ga => 2 H+ + ump + lipidX | cytosol | - | - | -
ijo1366_ECOLI_1074_LPADSS | u23ga + lipidX => udp + H+ + lipidAds | cytosol | - | - | -
ijo1366_ECOLI_537_TDSK | ATP + lipidAds => ADP + H+ + 2,3,2'3'-Tetrakis(beta-hydroxymyristoyl)-D-glucosaminyl-1,6-beta-D-glucosamine 1,4'-bisphosphate | cytosol | - | - | -
ijo1366_ECOLI_627_MOAT | ckdo + 2,3,2'3'-Tetrakis(beta-hydroxymyristoyl)-D-glucosaminyl-1,6-beta-D-glucosamine 1,4'-bisphosphate => CMP + H+ + kdolipid4 | cytosol | - | - | -
ijo1366_ECOLI_626_MOAT2 | kdolipid4 + ckdo => CMP + H+ + kdo2lipid4 | cytosol | - | - | -
ijo1366_ECOLI_884_3OAS161 | H+ + Malonyl-acyl-carrierprotein- + Cis-tetradec-7-enoyl-[acyl-carrier protein] (n-C14:1) => 3-oxo-cis-palm-9-eoyl-[acyl-carrier protein] + CO2 + ACP | cytosol | - | - | -
ijo1366_ECOLI_224_3OAR161 | 3-oxo-cis-palm-9-eoyl-[acyl-carrier protein] + NADPH + H+ => (R)-3-hydroxy-cis-palm-9-eoyl-[acyl-carrier protein] + NADP | cytosol | - | - | -
ijo1366_ECOLI_191_3HAD161 | (R)-3-hydroxy-cis-palm-9-eoyl-[acyl-carrier protein] => H2O + Trans-3-cis-9-palmitoleoyl-[acyl-carrier protein] | cytosol | - | - | -
ijo1366_ECOLI_898_EAR161x | NADH + H+ + Trans-3-cis-9-palmitoleoyl-[acyl-carrier protein] => NAD + Cis-hexadec-9-enoyl-[acyl-carrier protein] (n-C16:1) | cytosol | - | - | -
ijo1366_ACPPAT161: Acyl-(acyl carrier protein):phosphate acyltransferase (C16:1) | Phosphate + H+ + Cis-hexadec-9-enoyl-[acyl-carrier protein] (n-C16:1) => ACP + Hexadecanoyl-phosphate (n-C16:1) | cytosol | - | - | -
ijo1366_APG3PAT161: Acyl-phosphate:glycerol-3-phosphate acyltransferase (C16:1) | Glycerol-3-phosphate + Hexadecanoyl-phosphate (n-C16:1) => 1-hexadec-9-enoyl-sn-glycerol 3-phosphate + Phosphate + H+ | cytosol | - | - | -
ijo1366_ECOLI_56_AGPAT161 | 1-hexadec-9-enoyl-sn-glycerol 3-phosphate + Cis-hexadec-9-enoyl-[acyl-carrier protein] (n-C16:1) => ACP + 1,2-dihexadec-9-enoyl-sn-glycerol 3-phosphate | cytosol | - | - | -
ijo1366_ECOLI_645_DASYN161 | CTP + H+ + 1,2-dihexadec-9-enoyl-sn-glycerol 3-phosphate => PPi + CDP-1,2-dihexadec-9-enoylglycerol | cytosol | - | - | -
ijo1366_ECOLI_598_PSSA161 | L-Serine + CDP-1,2-dihexadec-9-enoylglycerol => CMP + H+ + Phosphatidylserine (dihexadec-9-enoyl, n-C16:1) | cytosol | - | - | -
ijo1366_ECOLI_929_PSD161 | H+ + Phosphatidylserine (dihexadec-9-enoyl, n-C16:1) => CO2 + Phosphatidylethanolamine (dihexadec-9enoyl, n-C16:1) | cytosol | - | - | -
ijo1366_ECOLI_596_PGSA161 | Glycerol-3-phosphate + CDP-1,2-dihexadec-9-enoylglycerol => CMP + H+ + Phosphatidylglycerophosphate (dihexadec-9-enoyl, n-C16:1) | cytosol | - | - | -
ijo1366_ECOLI_911_EAR161y | NADPH + H+ + Trans-3-cis-9-palmitoleoyl-[acyl-carrier protein] => NADP + Cis-hexadec-9-enoyl-[acyl-carrier protein] (n-C16:1) | cytosol | - | - | -
ijo1366_ECOLI_590_3OAS121 | H+ + Malonyl-acyl-carrierprotein- + Cis-dec-3-enoyl-[acyl-carrier protein] (n-C10:1) => 3-oxo-cis-dodec-5-enoyl-[acyl-carrier protein] + CO2 + ACP | cytosol | - | - | -
ijo1366_ECOLI_222_3OAR121 | 3-oxo-cis-dodec-5-enoyl-[acyl-carrier protein] + NADPH + H+ => (R)-3-hydroxy-cis-dodec-5-enoyl-[acyl-carrier protein] + NADP | cytosol | - | - | -
ijo1366_ECOLI_188_3HAD121 | (R)-3-hydroxy-cis-dodec-5-enoyl-[acyl-carrier protein] => H2O + Trans-3-cis-5-dodecenoyl-[acyl-carrier protein] | cytosol | - | - | -
ijo1366_ECOLI_896_EAR121x | NADH + H+ + Trans-3-cis-5-dodecenoyl-[acyl-carrier protein] => NAD + Cis-dodec-5-enoyl-[acyl-carrier protein] (n-C12:1) | cytosol | - | - | -
ijo1366_ECOLI_589_3OAS141 | H+ + Malonyl-acyl-carrierprotein- + Cis-dodec-5-enoyl-[acyl-carrier protein] (n-C12:1) => 3-oxo-cis-myristol-7-eoyl-[acyl-carrier protein] + CO2 + ACP | cytosol | - | - | -
ijo1366_ECOLI_223_3OAR141 | 3-oxo-cis-myristol-7-eoyl-[acyl-carrier protein] + NADPH + H+ => (R)-3-hydroxy-cis-myristol-7-eoyl-[acyl-carrier protein] + NADP | cytosol | - | - | -
ijo1366_ECOLI_190_3HAD141 | (R)-3-hydroxy-cis-myristol-7-eoyl-[acyl-carrier protein] => H2O + Trans-3-cis-7-myristoleoyl-[acyl-carrier protein] | cytosol | - | - | -
ijo1366_ECOLI_910_EAR141y | NADPH + H+ + Trans-3-cis-7-myristoleoyl-[acyl-carrier protein] => NADP + Cis-tetradec-7-enoyl-[acyl-carrier protein] (n-C14:1) | cytosol | - | - | -
ijo1366_ECOLI_882_3OAS100 | H+ + Malonyl-acyl-carrierprotein- + ocACP => CO2 + ACP + 3-oxodecanoyl-acp | cytosol | - | - | -
ijo1366_ECOLI_229_3OAR100 | NADPH + H+ + 3-oxodecanoyl-acp <=> NADP + (R)-3-Hydroxydecanoyl-[acyl-carrier protein] | cytosol | - | - | -
ijo1366_ECOLI_198_3HAD100 | (R)-3-Hydroxydecanoyl-[acyl-carrier protein] => H2O + tdec2eACP | cytosol | - | - | -
ijo1366_ECOLI_1151_T2DECAI | tdec2eACP <=> Cis-dec-3-enoyl-[acyl-carrier protein] (n-C10:1) | cytosol | - | - | -
ijo1366_ECOLI_913_EAR100y | NADPH + H+ + tdec2eACP => NADP + Decanoyl-ACP | cytosol | - | - | -
ijo1366_ECOLI_301_KAS15 | Acetyl-CoA + H+ + Malonyl-acyl-carrierprotein- => CoA + CO2 + actACP | cytosol | - | - | -
ijo1366_ECOLI_338_3OAR40 | NADPH + H+ + actACP <=> NADP + 3haACP | cytosol | - | - | -
ijo1366_ECOLI_185_3HAD40 | 3haACP => H2O + but2eACP | cytosol | - | - | -
ijo1366_ECOLI_583_EAR40x | NADH + H+ + but2eACP => NAD + Butyryl-ACP | cytosol | - | - | -
ijo1366_ECOLI_585_3OAS60 | H+ + Malonyl-acyl-carrierprotein- + Butyryl-ACP => CO2 + ACP + 3-Oxohexanoyl-[acp] | cytosol | - | - | -
ijo1366_ECOLI_232_3OAR60 | NADPH + H+ + 3-Oxohexanoyl-[acp] <=> NADP + 3hhexACP | cytosol | - | - | -
ijo1366_ECOLI_203_3HAD60 | 3hhexACP => H2O + thex2eACP | cytosol | - | - | -
ijo1366_ECOLI_914_EAR60y | NADPH + H+ + thex2eACP => NADP + Hexanoyl-ACP | cytosol | - | - | -
ijo1366_ECOLI_874_3OAS80 | H+ + Malonyl-acyl-carrierprotein- + Hexanoyl-ACP => CO2 + ACP + 3-oxooctanoyl-acp | cytosol | - | - | -
ijo1366_ECOLI_235_3OAR80 | NADPH + H+ + 3-oxooctanoyl-acp <=> NADP + 3hoctACP | cytosol | - | - | -
ijo1366_ECOLI_210_3HAD80 | 3hoctACP => H2O + toct2eACP | cytosol | - | - | -
ijo1366_ECOLI_903_EAR80x | NADH + H+ + toct2eACP => NAD + ocACP | cytosol | - | - | -
ijo1366_ECOLI_981_FA80ACPHi | H2O + ocACP => H+ + ACP + octa | cytosol | - | - | -
ijo1366_OPMEACPS: 3-Oxo-pimeloyl-[ACP] methyl ester synthase | H+ + Malonyl-acyl-carrierprotein- + Glutaryl-[acyl-carrier protein] methyl ester => CO2 + ACP + 3-Oxo-pimeloyl-[acyl-carrier protein] methyl ester | cytosol | - | - | -
ijo1366_OPMEACPR: 3-Oxo-pimeloyl-[ACP] methyl ester reductase | NADPH + H+ + 3-Oxo-pimeloyl-[acyl-carrier protein] methyl ester => NADP + 3-Hydroxypimeloyl-[acyl-carrier protein] methyl ester | cytosol | - | - | -
ijo1366_OPMEACPD: 3-Oxo-pimeloyl-[ACP] methyl ester dehydratase | 3-Hydroxypimeloyl-[acyl-carrier protein] methyl ester => H2O + Enoylpimeloyl-[acyl-carrier protein] methyl ester | cytosol | - | - | -
ijo1366_EPMEACPR: Enoylpimeloyl-[ACP] methyl ester reductase | NADPH + H+ + Enoylpimeloyl-[acyl-carrier protein] methyl ester => NADP + Pimeloyl-[acyl-carrier protein] methyl ester | cytosol | - | - | -
ijo1366_PMEACPE: Pimeloyl-[ACP] methyl ester esterase | H2O + Pimeloyl-[acyl-carrier protein] methyl ester => meoh + Pimeloyl-[acyl-carrier protein] | cytosol | - | - | -
ijo1366_AOXSr2: 8-amino-7-oxononanoate synthase | L-Alanine + Pimeloyl-[acyl-carrier protein] => CO2 + ACP + 8aonn | cytosol | - | - | -
ijo1366_ECOLI_281_AMAOTr | S-Adenosyl-L-methionine + 8aonn <=> dann + amob | cytosol | - | - | -
ijo1366_ECOLI_453_DBTS | ATP + CO2 + dann => ADP + Phosphate + 3 H+ + dtbt | cytosol | - | - | -
ECOLI_395_BTS4 | S-Adenosyl-L-methionine + S + dtbt => L-Methionine + H+ + btn + dad-5 | cytosol | - | - | -
R00655: L-Methionine racemase | L-Methionine <=> met-D | cytosol | - | - | -
ijo1366_METOX2s: Methionine oxidation 2 (spontaneous) | H2O2 + L-Methionine => H2O + L-methionine-R-sulfoxide; C15998 | cytosol | - | - | -
ijo1366_ECOLI_526_METAT | H2O + ATP + L-Methionine => Phosphate + PPi + S-Adenosyl-L-methionine | cytosol | - | - | -
ijo1366_MALCOAMT: Malonyl-CoA methyltransferase | S-Adenosyl-L-methionine + Malonyl-CoA => S-Adenosyl-homocysteine + Malonyl-CoA methyl ester | cytosol | - | - | -
ijo1366_ECOLI_360_AHCYSNS | H2O + S-Adenosyl-homocysteine => Adenine + rhcys | cytosol | - | - | -
R08410: rxn12060 | 2 S-Adenosyl-L-methionine + xan <=> 2 S-Adenosyl-homocysteine + Theophylline | cytosol | - | - | -
ijo1366_OGMEACPS: 3-Oxo-glutaryl-[ACP] methyl ester synthase | H+ + Malonyl-acyl-carrierprotein- + Malonyl-CoA methyl ester => CoA + CO2 + 3-Oxo-glutaryl-[acyl-carrier protein] methyl ester | cytosol | - | - | -
ijo1366_OGMEACPR: 3-Oxo-glutaryl-[ACP] methyl ester reductase | NADPH + H+ + 3-Oxo-glutaryl-[acyl-carrier protein] methyl ester => NADP + 3-Hydroxyglutaryl-[acyl-carrier protein] methyl ester | cytosol | - | - | -
ijo1366_OGMEACPD: 3-Oxo-glutaryl-[ACP] methyl ester dehydratase | 3-Hydroxyglutaryl-[acyl-carrier protein] methyl ester => H2O + Enoylglutaryl-[acyl-carrier protein] methyl ester | cytosol | - | - | -
ijo1366_EGMEACPR: Enoylglutaryl-[ACP] methyl ester reductase | NADPH + H+ + Enoylglutaryl-[acyl-carrier protein] methyl ester => NADP + Glutaryl-[acyl-carrier protein] methyl ester | cytosol | - | - | -
ijo1366_ECOLI_162_OHPHM | S-Adenosyl-L-methionine + 2-Octaprenyl-6-hydroxyphenol => S-Adenosyl-homocysteine + H+ + 2-Octaprenyl-6-methoxyphenol | cytosol | - | - | -
ijo1366_ECOLI_163_OMBZLM | 2-Octaprenyl-6-methoxy-1,4-benzoquinol + S-Adenosyl-L-methionine => 2-Octaprenyl-3-methyl-6-methoxy- 1,4-benzoquinol + S-Adenosyl-homocysteine + H+ | cytosol | - | - | -
ijo1366_ECOLI_6_CPPPGO2 | 2 S-Adenosyl-L-methionine + cpppg3 => 2 CO2 + 2 L-Methionine + pppg9 + 2 dad-5 | cytosol | - | - | -
R00652: L-Methionine:glyoxylate aminotransferase | glx + L-Methionine <=> Glycine + 4-methylthio 2-oxobutyrate | cytosol | - | - | -
R08195: D-threonine acetaldehyde-lyase (glycine-forming) | D-Threonine <=> Glycine + Acetaldehyde | cytosol | - | - | -
ijo1366_ECOLI_1146_GHMT2r | L-Serine + Tetrahydrofolate <=> H2O + Glycine + 5-10-Methylenetetrahydrofolate | cytosol | - | - | -
ijo1366_ECOLI_506_PRAGSr | ATP + Glycine + 5-Phosphoribosylamine <=> ADP + Phosphate + H+ + gar | cytosol | - | - | -
ijo1366_ECOLI_487_GART | ATP + for + gar => ADP + Phosphate + H+ + fgam | cytosol | - | - | -
ijo1366_ECOLI_484_PRFGS | H2O + ATP + L-Glutamine + fgam => ADP + Phosphate + L-Glutamate + H+ + fpram | cytosol | - | - | -
ijo1366_ECOLI_370_ILETA | 2-Oxoglutarate + L-Isoleucine <=> L-Glutamate + 3mop | cytosol | - | - | -
ijo1366_ECOLI_377_VALTA | 2-Oxoglutarate + L-Valine <=> L-Glutamate + 3mob | cytosol | - | - | -
ijo1366_ECOLI_374_SDPTA | 2-Oxoglutarate + sl26da <=> L-Glutamate + sl2a6o | cytosol | - | - | -
ijo1366_ECOLI_502_GLNS | ATP + L-Glutamate + NH3 => ADP + Phosphate + L-Glutamine + H+ | cytosol | - | - | -
ijo1366_ECOLI_433_ASNS1 | H2O + ATP + L-Aspartate + L-Glutamine => PPi + AMP + L-Glutamate + H+ + L-Asparagine | cytosol | - | - | -
R00250: L-Glutamate:oxygen oxidoreductase (deaminating) | H2O + O2 + L-Glutamate <=> NH3 + 2-Oxoglutarate + H2O2 | cytosol | - | - | -
R00265: 2-Oxoglutarate:NADP+ 2-oxidoreductase (CoA-succinylating) | NADP + CoA + 2-Oxoglutarate <=> NADPH + CO2 + H+ + Succinyl-CoA | cytosol | - | - | -
ijo1366_ECOLI_425_AST | L-Arginine + Succinyl-CoA => CoA + H+ + N2-Succinyl-L-arginine | cytosol | - | - | -
ijo1366_ECOLI_1052_HSST | Succinyl-CoA + hom-L => CoA + O-Succinyl-L-homoserine | cytosol | - | - | -
ijo1366_ECOLI_461_SUCOAS | ATP + CoA + Succinate <=> ADP + Phosphate + Succinyl-CoA | cytosol | - | - | -
R02084: succinyl-CoA:3-hydroxy-3-methylglutarate CoA-transferase | Succinyl-CoA + Meglutol <=> Succinate + HMG-CoA | cytosol | - | - | -
R08610: 5-hydroxymethyluracil,2-oxoglutarate:oxygen oxidoreductase | O2 + 2-Oxoglutarate + 5-Hydroxymethyluracil <=> H2O + CO2 + Succinate + 5-Formyluracil | cytosol | - | - | -
R01412: Thymine,2-oxoglutarate:oxygen oxidoreductase (7-hydroxylating) | O2 + 2-Oxoglutarate + thym <=> CO2 + Succinate + 5-Hydroxymethyluracil | cytosol | - | - | -
R02083: (S)-3-Hydroxy-3-methylglutaryl-CoA hydrolase | H2O + HMG-CoA <=> CoA + Meglutol | cytosol | - | - | -
ijo1366_ECOLI_371_TAUDO | O2 + 2-Oxoglutarate + taur => CO2 + Succinate + H+ + Sulfite + aacald | cytosol | - | - | -
ijo1366_ECOLI_324_ACOTA | 2-Oxoglutarate + acorn <=> L-Glutamate + acg5sa | cytosol | - | - | -
ECOLI_151_UNK3 | 2kmb + L-Glutamate => 2-Oxoglutarate + L-Methionine | cytosol | - | - | -
ijo1366_ECOLI_372_PHETA1 | 2-Oxoglutarate + L-Phenylalanine <=> L-Glutamate + phpyr | cytosol | - | - | -
ijo1366_ECOLI_471_DHFS | ATP + L-Glutamate + dhpt => ADP + Phosphate + H+ + dhf | cytosol | - | - | -
ijo1366_ECOLI_824_OHPBAT | L-Glutamate + ohpb <=> 2-Oxoglutarate + 4-(Phosphonooxy)-threonine | cytosol | - | - | -
ijo1366_SEPHCHCS: 2-succinyl-5-enolpyruvyl-6-hydroxy-3-cyclohexene-1-carboxylate synthase | 2-Oxoglutarate + H+ + ichor => CO2 + 2sephchc | cytosol | - | - | -
ijo1366_ECOLI_376_TYRTA | 2-Oxoglutarate + L-Tyrosine <=> L-Glutamate + p-hydroxyphenylpyruvate | cytosol | - | - | -
ijo1366_ECOLI_823_HSTPT | L-Glutamate + imacp => 2-Oxoglutarate + hisp | cytosol | - | - | -
ijo1366_ECOLI_937_HISTP | H2O + hisp => Phosphate + histd | cytosol | - | - | -
ijo1366_ECOLI_463_GLUCYS | ATP + L-Glutamate + L-Cysteine => ADP + Phosphate + H+ + glucys | cytosol | - | - | -
ijo1366_ECOLI_725_PDX5PS | NAD + 4-(Phosphonooxy)-threonine + dxyl5p => 2 H2O + NADH + Phosphate + CO2 + H+ + pdx5p | cytosol | - | - | -
ijo1366_ECOLI_1101_PDX5PO2 | NAD + pdx5p => NADH + Pyridoxal phosphate + H+ | cytosol | - | - | -
ijo1366_ECOLI_1013_PYDXPP | H2O + Pyridoxal phosphate => Phosphate + pydx | cytosol | - | - | -
R05837: 4-(phosphonooxy)threonine:NAD oxidoreductase | NAD + 4-(Phosphonooxy)-threonine <=> NADH + CO2 + H+ + 3-Amino-2-oxopropyl phosphate | cytosol | - | - | -
R01375: L-Glutamine:phenylpyruvate aminotransferase | L-Glutamine + phpyr <=> L-Phenylalanine + 2-Oxoglutaramate | cytosol | - | - | -
R07211: L-phenylalanine,tetrahydrobiopterin:oxygen | O2 + L-Phenylalanine + Tetrahydrobiopterin <=> L-Tyrosine + 4a-Hydroxytetrahydrobiopterin | cytosol | - | - | -
ECOLI_462_THZPSN | ATP + L-Tyrosine + L-Cysteine + dxyl5p => 4hba + H2O + CO2 + PPi + AMP + L-Alanine + H+ + 4mpetz | cytosol | - | - | -
ijo1366_ECOLI_385_ALAR | L-Alanine <=> D-Alanine | cytosol | - | - | -
R00399: 2-amino-4-ketopentanoate thiolase | Acetyl-CoA + D-Alanine <=> CoA + 2-Amino-4-oxopentanoate | cytosol | - | - | -
R05861: D-alanine:oxygen oxidoreductase (deaminating) | H2O + O2 + D-Alanine <=> NH3 + Pyruvate + H2O2 | cytosol | - | - | -
R04672: (S)-2-Acetolactate pyruvate-lyase (carboxylating) | Pyruvate + 2-Hydroxyethyl-ThPP => TPP + alac-S | cytosol | - | - | -
ijo1366_ECOLI_1024_TDP | H2O + TPP => Phosphate + H+ + thmmp | cytosol | - | - | -
ijo1366_ECOLI_564_TMPK | ATP + thmmp => ADP + TPP | cytosol | - | - | -
R06863: D-Sedoheptulose-7-phosphate:thiamin diphosphate | TPP + s7p <=> H+ + ribose-5-phosphate + 2-(1,2-Dihydroxyethyl)-TPP | cytosol | - | - | -
ijo1366_ECOLI_554_PRPPS | ATP + ribose-5-phosphate <=> AMP + H+ + PRPP | cytosol | - | - | -
ijo1366_ECOLI_414_ANPRT | anth + PRPP => PPi + pran | cytosol | - | - | -
ijo1366_ECOLI_1125_PRAIi | pran => 2cpr5p | cytosol | - | - | -
ijo1366_ECOLI_125_IGPS | H+ + 2cpr5p => H2O + CO2 + 3ig3p | cytosol | - | - | -
ijo1366_ECOLI_818_GLUPRT | H2O + L-Glutamine + PRPP => PPi + L-Glutamate + 5-Phosphoribosylamine | cytosol | - | - | -
ijo1366_ECOLI_548_ATPPRT | ATP + PRPP => PPi + prbatp | cytosol | - | - | -
ijo1366_ECOLI_1009_PRATPP | H2O + prbatp => PPi + H+ + prbamp | cytosol | - | - | -
ijo1366_ECOLI_1008_PRAMPC | H2O + prbamp => prfp | cytosol | - | - | -
ijo1366_ECOLI_1126_PRMICI | prfp <=> prlp | cytosol | - | - | -
ijo1366_ECOLI_819_IG3PS | L-Glutamine + prlp => L-Glutamate + H+ + eig3p + aicar | cytosol | - | - | -
ijo1366_ECOLI_729_IGPDH | eig3p => H2O + imacp | cytosol | - | - | -
ijo1366_ECOLI_73_ADSL2r | 25aics <=> fum + aicar | cytosol | - | - | -
ijo1366_ECOLI_143_FRD3 | 2-Demethylmenaquinol 8 + fum => Succinate + 2dmmq8 | cytosol | - | - | -
ijo1366_ECOLI_438_ASPO5 | L-Aspartate + fum => Succinate + H+ + iasp | cytosol | - | - | -
ijo1366_ECOLI_688_QULNS | Glycerone-phosphate + iasp => 2 H2O + Phosphate + quln | cytosol | - | - | -
ijo1366_ECOLI_33_NNDPR | 2 H+ + PRPP + quln => CO2 + PPi + Nicotinate ribonucleotide | cytosol | - | - | -
ijo1366_ECOLI_519_NNATr | ATP + H+ + Nicotinate ribonucleotide <=> PPi + dnad | cytosol | - | - | -
ijo1366_ECOLI_426_ARGSL | argsuc <=> L-Arginine + fum | cytosol | - | - | -
ijo1366_ECOLI_42_AICART | 10-Formyltetrahydrofolate + aicar <=> Tetrahydrofolate + fprica | cytosol | - | - | -
ijo1366_ECOLI_946_IMPC | H2O + imp <=> fprica | cytosol | - | - | -
ijo1366_ECOLI_1114_ORPT | PPi + orot5p <=> PRPP + orot | cytosol | - | - | -
R01866: (S)-dihydroorotate:NADP+ oxidoreductase | NADP + dhor-S <=> NADPH + H+ + orot | cytosol | - | - | -
ijo1366_TKT1: Transketolase | ribose-5-phosphate + D-Xylulose5-phosphate <=> DL-Glyceraldehyde 3-phosphate + s7p | cytosol | - | - | -
ijo1366_ECOLI_736_F6PA | D-fructose-6-phosphate <=> dha + DL-Glyceraldehyde 3-phosphate | cytosol | - | - | -
ijo1366_ECOLI_689_TPI | Glycerone-phosphate <=> DL-Glyceraldehyde 3-phosphate | cytosol | - | - | -
ijo1366_ECOLI_1149_TGBPA | D-Tagatose 1,6-biphosphate <=> Glycerone-phosphate + DL-Glyceraldehyde 3-phosphate | cytosol | - | - | -
ijo1366_ECOLI_1131_PPM | r1p <=> ribose-5-phosphate | cytosol | - | - | -
ijo1366_ECOLI_70_KARA1 | NADP + 23dhmb <=> NADPH + H+ + alac-S | cytosol | - | - | -
ijo1366_ECOLI_870_ACLS | 2 Pyruvate + H+ => CO2 + alac-S | cytosol | - | - | -
ijo1366_ECOLI_445_DHDPS | Pyruvate + aspsa => 2 H2O + H+ + 23dhdp | cytosol | - | - | -
ijo1366_ECOLI_68_DHDPRy | NADPH + H+ + 23dhdp => NADP + thdp | cytosol | - | - | -
ijo1366_POR5: Pyruvate synthase | CoA + Pyruvate + 2 flxso <=> CO2 + Acetyl-CoA + H+ + 2 flxr | cytosol | - | - | -
ijo1366_ECOLI_287_ACACCT | Acetyl-CoA + acac => Acetate + aacoa | cytosol | - | - | -
ECOLI_283_KAT1 | CoA + aacoa => 2 Acetyl-CoA | cytosol | - | - | -
ijo1366_ECOLI_219_IPPS | H2O + Acetyl-CoA + 3mob => CoA + H+ + 3c3hmp | cytosol | - | - | -
ijo1366_ECOLI_150_IPPMIb | H2O + 2ippm <=> 3c3hmp | cytosol | - | - | -
R01808: Acetyl-CoA:N-acetylneuraminate 9-O-acetyltransferase | Acetyl-CoA + acnam <=> CoA + N-Acetyl-9-O-acetylneuraminate | cytosol | - | - | -
ijo1366_RNTR2c2: Ribonucleoside-triphosphate reductase (GTP) (flavodoxin) | GTP + 2 H+ + 2 flxr => H2O + dGTP + 2 flxso | cytosol | - | - | -
ECOLI_685_NTPTP1 | H2O + dGTP => Deoxyguanosine + C03279 | cytosol | - | - | -
ECOLI_449_CBIAT | ATP + H+ + cbi <=> C03279 + adocbi | cytosol | - | - | -
ijo1366_R01856 | H2O + dGTP => Deoxyguanosine + Triphosphate | cytosol | - | - | -
ijo1366_ECOLI_684_NTPP1 | H2O + dGTP => PPi + H+ + dgmp | cytosol | - | - | -
ECOLI_758_FLDR | NADPH + H+ + flxso => NADP + flxr | cytosol | - | - | -
ijo1366_RNTR3c2: Ribonucleoside-triphosphate reductase (CTP) (flavodoxin) | CTP + 2 H+ + 2 flxr => H2O + dCTP + 2 flxso | cytosol | - | - | -
ijo1366_RNTR1c2: Ribonucleoside-triphosphate reductase (ATP) (flavodoxin) | ATP + 2 H+ + 2 flxr => H2O + dATP + 2 flxso | cytosol | - | - | -
R00195: 2,3-Diaminopropionate ammonia-lyase | H2O + 2,3-Diaminopropionate <=> 2 NH3 + Pyruvate | cytosol | - | - | -
R00572: CTP:pyruvate O2-phosphotransferase | Pyruvate + CTP <=> Phosphoenolpyruvate + cdp | cytosol | - | - | -
ijo1366_ECOLI_419_KDOPS | H2O + Phosphoenolpyruvate + ara5p => Phosphate + kdo8p | cytosol | - | - | -
ijo1366_ECOLI_950_KDOPP | H2O + kdo8p => Phosphate + KDO | cytosol | - | - | -
ijo1366_ECOLI_650_KDOCT2 | CTP + KDO => PPi + ckdo | cytosol | - | - | -
ijo1366_ECOLI_1118_PSCVT | Phosphoenolpyruvate + skm5p <=> Phosphate + 3psme | cytosol | - | - | -
ijo1366_ECOLI_244_CHORS | 3psme => Phosphate + chor | cytosol | - | - | -
ijo1366_ECOLI_622_ICHORS | chor <=> ichor | cytosol | - | - | -
ijo1366_ECOLI_943_ICHORT | H2O + ichor => Pyruvate + 23ddhb | cytosol | - | - | -
R02293: L-2,4-Diaminobutanoate:pyruvate aminotransferase | Pyruvate + L-2,4-Diaminobutyrate <=> L-Alanine + aspsa | cytosol | - | - | -
ijo1366_ECOLI_444_ASAD | NADP + Phosphate + aspsa <=> NADPH + H+ + 4-Phospho-L-aspartate | cytosol | - | - | -
ijo1366_ECOLI_436_ASPK | ATP + L-Aspartate <=> ADP + 4-Phospho-L-aspartate | cytosol | - | - | -
R00724: ITP:pyruvate O2-phosphotransferase | Pyruvate + ITP <=> Phosphoenolpyruvate + IDP | cytosol | - | - | -
ijo1366_ECOLI_727_DDPA | H2O + Phosphoenolpyruvate + D-Erythrose4-phosphate => Phosphate + 2dda7p | cytosol | - | - | -
ijo1366_ECOLI_126_DHQS | 2dda7p => Phosphate + 3dhq | cytosol | - | - | -
ijo1366_ECOLI_183_DHQTi | 3dhq => H2O + 3dhsk | cytosol | - | - | -
ijo1366_ECOLI_184_SHK3Dr | NADPH + H+ + 3dhsk <=> NADP + skm | cytosol | - | - | -
ijo1366_ECOLI_561_SHKK | ATP + skm => ADP + H+ + skm5p | cytosol | - | - | -
ijo1366_QUINDH: Quinate dehydrogenase | NAD + quin <=> NADH + 2 H+ + 3dhq | cytosol | - | - | -
R00123: ADP aminohydrolase | H2O + ADP <=> NH3 + IDP | cytosol | - | - | -
R02867: ITP:D-hexose 6-phosphotransferase | ITP + sbt-D <=> IDP + sbt6p | cytosol | - | - | -
ijo1366_ECOLI_159_ACHBS | Pyruvate + H+ + 2-Oxobutyrate => CO2 + 2ahbut | cytosol | - | - | -
ECOLI_1055_SHCHCS2 | ichor + C05816 => Pyruvate + TPP + 2shchc | cytosol | - | - | -
ijo1366_ECOLI_617_CHRPL | chor => Pyruvate + 4hbz | cytosol | - | - | -
ijo1366_ECOLI_255_HBZOPT | 4hbz + octdp => PPi + 3ophb | cytosol | - | - | -
ijo1366_ECOLI_239_OPHBDC | H+ + 3ophb => CO2 + 2-Octaprenylphenol | cytosol | - | - | -
ijo1366_ECOLI_169_OPHHX | 0.5 O2 + 2-Octaprenylphenol => 2-Octaprenyl-6-hydroxyphenol | cytosol | - | - | -
ijo1366_ECOLI_170_OPHHX3 | 3 H2O + 2 ATP + NAD + 2-Octaprenylphenol => NADH + 2 ADP + 2 Phosphate + 3 H+ + 2-Octaprenyl-6-hydroxyphenol | cytosol | - | - | -
ijo1366_ECOLI_618_ICHORSi | chor => ichor | cytosol | - | - | -
ijo1366_ECOLI_620_ADCS | L-Glutamine + chor => L-Glutamate + 4adcho | cytosol | - | - | -
ijo1366_ECOLI_619_CHORM | chor => pphn | cytosol | - | - | -
ijo1366_ECOLI_1102_PPND | NAD + pphn => NADH + CO2 + p-hydroxyphenylpyruvate | cytosol | - | - | -
ijo1366_ECOLI_924_PPNDH | H+ + pphn => H2O + CO2 + phpyr | cytosol | - | - | -
ijo1366_ECOLI_452_CYTK1 | ATP + CMP <=> ADP + cdp | cytosol | - | - | -
ijo1366_ECOLI_5_ALAALAr | ATP + 2 D-Alanine <=> ADP + Phosphate + H+ + alaala | cytosol | - | - | -
ijo1366_ECOLI_152_TMPPP | H+ + 4mpetz + 2mahmp => PPi + thmmp | cytosol | - | - | -
ijo1366_ECOLI_311_NACODA | H2O + acg5sa => Acetate + glu5sa | cytosol | - | - | -
ijo1366_ECOLI_828_G5SADs | glu5sa => H2O + H+ + 1pyr5c | cytosol | - | - | -
ijo1366_ECOLI_60_P5CR | NADPH + 2 H+ + 1pyr5c => NADP + L-Proline | cytosol | - | - | -
ijo1366_ECOLI_61_P5CD | 2 H2O + NAD + 1pyr5c => NADH + L-Glutamate + H+ | cytosol | - | - | -
ijo1366_ECOLI_429_ASNN | H2O + L-Asparagine => L-Aspartate + NH3 | cytosol | - | - | -
ijo1366_ECOLI_432_ARGSS | ATP + L-Aspartate + citr-L => PPi + AMP + H+ + argsuc | cytosol | - | - | -
ijo1366_ECOLI_442_ASPO6 | O2 + L-Aspartate => H2O2 + H+ + iasp | cytosol | - | - | -
R07164: L-aspartate:NAD+ oxidoreductase (deaminating) | H2O + NAD + L-Aspartate <=> NADH + NH3 + Oxaloacetate + H+ | cytosol | - | - | -
R00340: (S,S)-tartrate hydro-lyase | tartr-D <=> H2O + Oxaloacetate | cytosol | - | - | -
R00363: Oxaloacetate keto-enol-isomerase | Oxaloacetate <=> enol-Oxaloacetate | cytosol | - | - | -
ijo1366_ECOLI_439_ADSS | GTP + L-Aspartate + imp => Phosphate + gdp + 2 H+ + dcamp | cytosol | - | - | -
ijo1366_ECOLI_262_PRASCS | ATP + L-Aspartate + 5aizc => ADP + Phosphate + H+ + 25aics | cytosol | - | - | -
ijo1366_ECOLI_437_ASPCT | L-Aspartate + cbp => Phosphate + H+ + cbasp | cytosol | - | - | -
ijo1366_ECOLI_694_DHORTS | H2O + dhor-S <=> H+ + cbasp | cytosol | - | - | -
ijo1366_ECOLI_497_CTPS2 | H2O + ATP + L-Glutamine + UTP => ADP + Phosphate + L-Glutamate + CTP + 2 H+ | cytosol | - | - | -
ijo1366_ECOLI_648_NTP5 | H2O + CTP => Phosphate + H+ + cdp | cytosol | - | - | -
ijo1366_ECOLI_156_MEPCT | CTP + H+ + 2me4p => PPi + 4c2me | cytosol | - | - | -
ijo1366_ECOLI_252_CDPMEK | ATP + 4c2me => 2-phospho-4-(cytidine 5'-diphospho)-2-C-methyl-D-erythritol + ADP + H+ | cytosol | - | - | -
ijo1366_ECOLI_171_MECDPS | 2-phospho-4-(cytidine 5'-diphospho)-2-C-methyl-D-erythritol => CMP + 2mecdp | cytosol | - | - | -
ECOLI_157_MECDPDH2 | NADH + 2mecdp => H2O + NAD + h2mb4p | cytosol | - | - | -
ijo1366_ECOLI_872_IPDPS | NADH + H+ + h2mb4p => H2O + NAD + ipdp | cytosol | - | - | -
R08749: ditrans,dicis-pentaprenyl-diphosphate:isopentenyl-diphosphatepentaprenylcistransferase | ipdp + ditrans,dicis-Pentaprenyl diphosphate <=> PPi + ditrans,tricis-Hexaprenyl diphosphate | cytosol | - | - | -
R08753: ditrans,hexacis-nonaprenyl-diphosphate:isopentenyl-diphosphatenonaprenylcistransferase | ipdp + ditrans,hexacis-Nonaprenyl diphosphate <=> PPi + all trans Decaprenyl diphosphate | cytosol | - | - | -
ijo1366_ECOLI_853_GRTT | ipdp + Geranyldiphosphate => PPi + Farnesyldiphosphate | cytosol | - | - | -
ijo1366_ECOLI_769_HEMEOS | H2O + Heme + Farnesyldiphosphate => PPi + Heme O C49H56FeN4O5 | cytosol | - | - | -
ECOLI_768_UDCPDPS | 8 ipdp + Farnesyldiphosphate => 8 PPi + C03543 | cytosol | - | - | -
ECOLI_1031_UDCPDP | H2O + C03543 => Phosphate + H+ + Undecaprenylphosphate | cytosol | - | - | -
ijo1366_ECOLI_767_OCTDPS | 5 ipdp + Farnesyldiphosphate => 5 PPi + octdp | cytosol | - | - | -
R05613: PPTT | ipdp + pendp => PPi + all-trans-Hexaprenyl diphosphate | cytosol | - | - | -
ijo1366_ECOLI_707_DMATT | ipdp + dmpp => PPi + Geranyldiphosphate | cytosol | - | - | -
ijo1366_ECOLI_734_GF6PTA | L-Glutamine + D-fructose-6-phosphate => L-Glutamate + gam6p | cytosol | - | - | -
ijo1366_ECOLI_795_PGAMT | gam1p <=> gam6p | cytosol | - | - | -
R02200: Valine:(S)-3-methyl-2-oxopentanoate aminotransferase | L-Valine + 3mop <=> 3mob + L-Isoleucine | cytosol | - | - | -
ijo1366_ECOLI_221_MOHMT | H2O + 3mob + 5-10-Methylenetetrahydrofolate => Tetrahydrofolate + 2dhp | cytosol | - | - | -
ijo1366_ECOLI_136_DPR | NADPH + H+ + 2dhp => NADP + pant-R | cytosol | - | - | -
ijo1366_ECOLI_378_PANTS | ATP + ala-B + pant-R => PPi + AMP + H+ + pnto-R | cytosol | - | - | -